Path2Models BMID000000141106: Carbon fixation in photosynthetic organisms
Organism: Shewanella woodyi (strain ATCC 51908 / MS32)
21 reactions and 44 genes.
The model assigns no subsystems; reactions are grouped by the KEGG pathway of their KEGG reaction, so a group may be only a fragment of its pathway. Arrows are two-way because the pipeline did not curate directions.

- D-fructofuranose 1,6-bisphosphate(4-) <=> D-glyceraldehyde 3-phosphate + glycerone phosphate in the intracellular. D-fructose-1,6-bisphosphate D-glyceraldehyde-3-phosphate-lyase (glycerone-phosphate-forming) (EC 4.1.2.13), encoded by Swoo_0879 or MetaCyc_GI2C_896_MONOMER.
- H(+) + NADH(2-) + 3-phosphonato-D-glyceroyl phosphate(4-) <=> D-glyceraldehyde 3-phosphate + NAD(+) + phosphate in the intracellular. D-glyceraldehyde-3-phosphate:NAD+ oxidoreductase (phosphorylating) (EC 1.2.1.12, 1.2.1.13, 1.2.1.59), encoded by Swoo_0877 or Swoo_2393 or Swoo_2395 or Swoo_4385 or MetaCyc_GI2C_894_MONOMER or MetaCyc_GI2C_2447_MONOMER or MetaCyc_GI2C_2449_MONOMER or MetaCyc_GI2C_4524_MONOMER.
- glycerone phosphate <=> D-glyceraldehyde 3-phosphate in the intracellular. D-glyceraldehyde-3-phosphate aldose-ketose-isomerase (EC 5.3.1.1), encoded by Swoo_3565 or MetaCyc_GI2C_1491_MONOMER or MetaCyc_GI2C_3682_MONOMER.
- sedoheptulose 7-phosphate(2-) + D-glyceraldehyde 3-phosphate <=> D-xylulose 5-phosphate(2-) + D-ribose 5-phosphate in the intracellular. Sedoheptulose-7-phosphate:D-glyceraldehyde-3-phosphate glycolaldehyde transferase (EC 2.2.1.1), encoded by Swoo_0876 or MetaCyc_GI2C_893_MONOMER.
- D-ribulose 5-phosphate(2-) <=> D-ribose 5-phosphate in the intracellular. D-ribose-5-phosphate aldose-ketose-isomerase (EC 5.3.1.20, 5.3.1.6), encoded by Swoo_0955 or MetaCyc_GI2C_972_MONOMER.
- D-xylulose 5-phosphate(2-) <=> D-ribulose 5-phosphate(2-) in the intracellular. D-Ribulose-5-phosphate 3-epimerase (EC 5.1.3.1), encoded by Swoo_0346 or MetaCyc_GI2C_358_MONOMER.
- H(+) + D-ribulose 1,5-bisphosphate(4-) + ADP <=> D-ribulose 5-phosphate(2-) + ATP in the intracellular. ATP:D-ribulose-5-phosphate 1-phosphotransferase (EC 2.7.1.19), encoded by Swoo_0668 or MetaCyc_GI2C_2039_MONOMER or MetaCyc_GI2C_685_MONOMER.
- D-xylulose 5-phosphate(2-) + D-erythrose 4-phosphate(2-) <=> D-glyceraldehyde 3-phosphate + beta-D-fructofuranose 6-phosphate(2-) in the intracellular. D-Fructose 6-phosphate:D-glyceraldehyde-3-phosphate glycolaldehyde transferase (EC 2.2.1.1), encoded by Swoo_0876 or MetaCyc_GI2C_893_MONOMER.
- H2O + acetyl phosphate(2-) + D-glyceraldehyde 3-phosphate <=> D-xylulose 5-phosphate(2-) + phosphate in the intracellular. D-Xylulose 5-phosphate D-glyceraldehyde-3-phosphate-lyase (adding phosphate; acetyl-phosphate-forming) (EC 4.1.2.22, 4.1.2.9), encoded by Swoo_1282 or MetaCyc_GI2C_1300_MONOMER.
- H(+) + 3-phosphonato-D-glyceroyl phosphate(4-) + NADPH <=> NADP(+) + D-glyceraldehyde 3-phosphate + phosphate in the intracellular. D-glyceraldehyde-3-phosphate:NADP+ oxidoreductase (phosphorylating) (EC 1.2.1.13, 1.2.1.59), encoded by Swoo_0877 or Swoo_2393 or Swoo_2395 or Swoo_4385.
- CO(2) + pyruvate + NADPH <=> NADP(+) + (S)-malate in the intracellular. (S)-Malate:NADP+ oxidoreductase(oxaloacetate-decarboxylating) (EC 1.1.1.38, 1.1.1.39, 1.1.1.40, 4.1.1.3), encoded by Swoo_4423 or MetaCyc_GI2C_1019_MONOMER or MetaCyc_GI2C_4562_MONOMER.
- H(+) + NADH(2-) + oxaloacetate <=> NAD(+) + (S)-malate in the intracellular. (S)-malate:NAD+ oxidoreductase (EC 1.1.1.299, 1.1.1.37, 1.1.1.38), encoded by Swoo_1002 or MetaCyc_GI2C_1582_MONOMER.
- NAD(+) + (S)-malate <=> NADH(2-) + CO(2) + pyruvate in the intracellular. (S)-malate:NAD+ oxidoreductase (decarboxylating) (EC 1.1.1.38, 1.1.1.39, 1.1.1.40, 4.1.1.3), encoded by Swoo_0902 or Swoo_4423 or MetaCyc_GI2C_1019_MONOMER or MetaCyc_GI2C_919_MONOMER.
- CO(2) + ADP + phosphoenolpyruvate <=> ATP + oxaloacetate in the intracellular. ATP:oxaloacetate carboxy-lyase (transphosphorylating;phosphoenolpyruvate-forming) (EC 4.1.1.49), encoded by Swoo_4740 or Swoo_0327 or MetaCyc_GI2C_4901_MONOMER.
- oxaloacetate + L-glutamate <=> 2-oxoglutarate + L-aspartate(1-) in the intracellular. L-Aspartate:2-oxoglutarate aminotransferase (EC 2.6.1.1), encoded by Swoo_2308 or Swoo_2267 or MetaCyc_GI2C_2362_MONOMER or MetaCyc_GI2C_2468_MONOMER.
- pyruvate + L-glutamate <=> 2-oxoglutarate + L-alanine zwitterion in the intracellular. L-Alanine:2-oxoglutarate aminotransferase (EC 2.6.1.2), encoded by Swoo_2267 or Swoo_0447 or Swoo_2485 or Swoo_2308.
- H(+) + oxaloacetate + phosphate <=> CO(2) + H2O + phosphoenolpyruvate in the intracellular. phosphate:oxaloacetate carboxy-lyase (adding phosphate;phosphoenolpyruvate-forming) (EC 4.1.1.31), encoded by Swoo_0327 or Swoo_4740.
- H(+) + oxaloacetate + NADPH <=> NADP(+) + (S)-malate in the intracellular. (S)-malate:NADP+ oxidoreductase (EC 1.1.1.299, 1.1.1.82), encoded by Swoo_1002 or MetaCyc_GI2C_1019_MONOMER.
- H2O + D-fructofuranose 1,6-bisphosphate(4-) <=> beta-D-fructofuranose 6-phosphate(2-) + phosphate in the intracellular. D-Fructose-1,6-bisphosphate 1-phosphohydrolase (EC 3.1.3.11), encoded by Swoo_3770 or MetaCyc_GI2C_3902_MONOMER.
- D-erythrose 4-phosphate(2-) + glycerone phosphate <=> sedoheptulose 1,7-bisphosphate(4-) in the intracellular. Sedoheptulose 1,7-bisphosphate D-glyceraldehyde-3-phosphate-lyase (EC 4.1.2.-, 4.1.2.13), encoded by Swoo_0879.
- 3-phosphonato-D-glyceroyl phosphate(4-) + ADP <=> 3-phospho-D-glycerate + ATP in the intracellular. ATP:3-phospho-D-glycerate 1-phosphotransferase (EC 2.7.2.3), encoded by Swoo_0878 or MetaCyc_GI2C_895_MONOMER.